v4.1.2 (JBiaggi/GECKO): Phenylalanine metabolism
Organism: Yarrowia lipolytica
48 reactions and 12 genes.

- 0.551417 prot_Q6CD79 + 3-aminopropanal + H2O + NAD => beta-alanine + 2 H+ + NADH in the cytoplasm. aldehyde dehydrogenase (3-aminopropanal, NAD) (EC 1.2.1.3), encoded by YALI0C03025g. PMID 12586697. Reaction included due to bidirectional BLAST with S. cerevisiae gene, added by getModelFromHomology
- 1.71933 prot_Q6C9V7 + 3-aminopropanal + H2O + NAD => beta-alanine + 2 H+ + NADH in the cytoplasm. aldehyde dehydrogenase (3-aminopropanal, NAD) (EC 1.2.1.3), encoded by YALI0D07942g. PMID 12586697. Reaction included due to bidirectional BLAST with S. cerevisiae gene, added by getModelFromHomology
- 6.35378 prot_Q6C7J6 + 3-aminopropanal + H2O + NAD => beta-alanine + 2 H+ + NADH in the cytoplasm. aldehyde dehydrogenase (3-aminopropanal, NAD) (EC 1.2.1.3), encoded by YALI0E00264g. PMID 12586697. Reaction included due to bidirectional BLAST with S. cerevisiae gene, added by getModelFromHomology
- 1.18082 prot_Q6C2W9 + 3-aminopropanal + H2O + NAD => beta-alanine + 2 H+ + NADH in the cytoplasm. aldehyde dehydrogenase (3-aminopropanal, NAD) (EC 1.2.1.3), encoded by YALI0F04444g. PMID 12586697. Reaction included due to bidirectional BLAST with S. cerevisiae gene, added by getModelFromHomology
- 0.0616875 prot_Q6CD79 + acetaldehyde + H2O + NAD => acetate + H+ + NADH in the cytoplasm. acetaldehyde dehydrogenase (EC 1.2.1.3), encoded by YALI0C03025g. Reaction included due to bidirectional BLAST with S. cerevisiae gene, added by getModelFromHomology
- 0.0615799 prot_Q6C9V7 + acetaldehyde + H2O + NAD => acetate + H+ + NADH in the cytoplasm. acetaldehyde dehydrogenase (EC 1.2.1.3), encoded by YALI0D07942g. Reaction included due to bidirectional BLAST with S. cerevisiae gene, added by getModelFromHomology
- 0.0654201 prot_Q6C7J6 + acetaldehyde + H2O + NAD => acetate + H+ + NADH in the cytoplasm. acetaldehyde dehydrogenase (EC 1.2.1.3), encoded by YALI0E00264g. Reaction included due to bidirectional BLAST with S. cerevisiae gene, added by getModelFromHomology
- 0.0649028 prot_Q6C2W9 + acetaldehyde + H2O + NAD => acetate + H+ + NADH in the cytoplasm. acetaldehyde dehydrogenase (EC 1.2.1.3), encoded by YALI0F04444g. Reaction included due to bidirectional BLAST with S. cerevisiae gene, added by getModelFromHomology
- 1.52036 prot_Q6C6L9 + 2-oxoadipic acid + L-glutamate => 2-oxoglutarate + L-2-aminoadipate in the cytoplasm. 2-aminoadipate transaminase (EC 2.6.1.39, 2.6.1.57, 2.6.1.7), encoded by YALI0E08360g. PMID 10714900, 19342587. Reaction included due to orthology and bidirectional BLAST with S. cerevisiae gene, added by getModelFromHomology
- 1.73809 prot_Q6C6L9 + 2-oxoglutarate + L-2-aminoadipate => 2-oxoadipic acid + L-glutamate in the cytoplasm. 2-aminoadipate transaminase (reversible) (EC 2.6.1.39, 2.6.1.57, 2.6.1.7), encoded by YALI0E08360g. PMID 10714900, 19342587. Reaction included due to orthology and bidirectional BLAST with S. cerevisiae gene, added by getModelFromHomology
- 0.0739788 prot_Q6C551 + 2-oxoadipic acid + L-glutamate => 2-oxoglutarate + L-2-aminoadipate in the cytoplasm. 2-aminoadipate transaminase (EC 2.6.1.39, 2.6.1.57, 2.6.1.7), encoded by YALI0E20977g. PMID 10714900, 19342587. Reaction included due to orthology and bidirectional BLAST with S. cerevisiae gene, added by getModelFromHomology
- 0.027448 prot_Q6C551 + 2-oxoglutarate + L-2-aminoadipate => 2-oxoadipic acid + L-glutamate in the cytoplasm. 2-aminoadipate transaminase (reversible) (EC 2.6.1.39, 2.6.1.57, 2.6.1.7), encoded by YALI0E20977g. PMID 10714900, 19342587. Reaction included due to orthology and bidirectional BLAST with S. cerevisiae gene, added by getModelFromHomology
- 8.64733 prot_Q6C490 + 2-oxoadipic acid + L-glutamate => 2-oxoglutarate + L-2-aminoadipate in the cytoplasm. 2-aminoadipate transaminase (EC 2.6.1.39, 2.6.1.57, 2.6.1.7), encoded by YALI0E28787g. PMID 10714900, 19342587. Reaction included due to orthology and bidirectional BLAST with S. cerevisiae gene, added by getModelFromHomology
- 1.77434 prot_Q6C490 + 2-oxoglutarate + L-2-aminoadipate => 2-oxoadipic acid + L-glutamate in the cytoplasm. 2-aminoadipate transaminase (reversible) (EC 2.6.1.39, 2.6.1.57, 2.6.1.7), encoded by YALI0E28787g. PMID 10714900, 19342587. Reaction included due to orthology and bidirectional BLAST with S. cerevisiae gene, added by getModelFromHomology
- 0.0197297 prot_Q6CFZ7 + L-glutamate + oxaloacetate => 2-oxoglutarate + L-aspartate in the cytoplasm. aspartate transaminase (reversible) (EC 2.6.1.1), encoded by YALI0B02178g. PMID 1859361. Reaction included due to bidirectional BLAST with S. cerevisiae gene, added by getModelFromHomology
- 0.0249413 prot_Q6CFZ7 + 2-oxoglutarate + L-aspartate => L-glutamate + oxaloacetate in the cytoplasm. aspartate transaminase (EC 2.6.1.1), encoded by YALI0B02178g. PMID 1859361. Reaction included due to bidirectional BLAST with S. cerevisiae gene, added by getModelFromHomology
- 0.0195763 prot_Q6BZZ9 + L-glutamate + oxaloacetate => 2-oxoglutarate + L-aspartate in the cytoplasm. aspartate transaminase (reversible) (EC 2.6.1.1), encoded by YALI0F29337g. PMID 1859361. Reaction included due to bidirectional BLAST with S. cerevisiae gene, added by getModelFromHomology
- 0.0247474 prot_Q6BZZ9 + 2-oxoglutarate + L-aspartate => L-glutamate + oxaloacetate in the cytoplasm. aspartate transaminase (EC 2.6.1.1), encoded by YALI0F29337g. PMID 1859361. Reaction included due to bidirectional BLAST with S. cerevisiae gene, added by getModelFromHomology
- 5.1583 prot_Q6C7F4 + 3-(imidazol-4-yl)-2-oxopropyl dihydrogen phosphate + L-glutamate => 2-oxoglutarate + L-histidinol phosphate in the cytoplasm. histidinol-phosphate transaminase (EC 2.6.1.9), encoded by YALI0E01254g. Reaction included due to orthology and bidirectional BLAST with S. cerevisiae gene, added by getModelFromHomology
- 0.0410524 prot_Q6CFZ7 + 2-oxoglutarate + erythro-4-hydroxy-L-glutamic acid => 4-hydroxy-2-oxoglutarate + L-glutamate in the cytoplasm. L-erythro-4-hydroxyglutamate:2-oxoglutarate aminotransferase (EC 2.6.1.1), encoded by YALI0B02178g. Reaction included due to bidirectional BLAST with S. cerevisiae gene, added by getModelFromHomology
- 0.0739788 prot_Q6C551 + keto-phenylpyruvate + L-glutamate => 2-oxoglutarate + L-phenylalanine in the cytoplasm. phenylalanine transaminase (reversible) (EC 2.6.1.39, 2.6.1.57), encoded by YALI0E20977g. PMID 9491082, 9491083. Reaction included due to orthology and bidirectional BLAST with S. cerevisiae gene, added by getModelFromHomology
- 0.0407333 prot_Q6BZZ9 + 2-oxoglutarate + erythro-4-hydroxy-L-glutamic acid => 4-hydroxy-2-oxoglutarate + L-glutamate in the cytoplasm. L-erythro-4-hydroxyglutamate:2-oxoglutarate aminotransferase (EC 2.6.1.1), encoded by YALI0F29337g. Reaction included due to bidirectional BLAST with S. cerevisiae gene, added by getModelFromHomology
- 0.0739788 prot_Q6C551 + 3-(4-hydroxyphenyl)pyruvate + L-glutamate => 2-oxoglutarate + L-tyrosine in the cytoplasm. tyrosine transaminase (EC 2.6.1.39, 2.6.1.57), encoded by YALI0E20977g. PMID 9491082, 9491083. Reaction included due to orthology and bidirectional BLAST with S. cerevisiae gene, added by getModelFromHomology
- 0.0129463 prot_Q6C551 + 2-oxoglutarate + L-phenylalanine => keto-phenylpyruvate + L-glutamate in the cytoplasm. phenylalanine transaminase (EC 2.6.1.39, 2.6.1.57), encoded by YALI0E20977g. PMID 9491082, 9491083. Reaction included due to orthology and bidirectional BLAST with S. cerevisiae gene, added by getModelFromHomology
- 0.568794 prot_Q6CA04 + H+ + keto-phenylpyruvate => CO2 + phenylacetaldehyde in the cytoplasm. phenylpyruvate decarboxylase (EC 4.1.1.43), encoded by YALI0D06930g. PMID 12902239. Reaction included due to orthology with S. cerevisiae gene, added by getModelFromHomology
- 0.265773 prot_Q6CD79 + H2O + NAD + phenylacetaldehyde => 2 H+ + NADH + phenylacetic acid in the cytoplasm. aldehyde dehydrogenase (phenylacetaldehyde, NAD) (EC 1.2.1.3), encoded by YALI0C03025g. PMID 8801420. Reaction included due to bidirectional BLAST with S. cerevisiae gene, added by getModelFromHomology
- 0.295583 prot_Q6C9V7 + H2O + NAD + phenylacetaldehyde => 2 H+ + NADH + phenylacetic acid in the cytoplasm. aldehyde dehydrogenase (phenylacetaldehyde, NAD) (EC 1.2.1.3), encoded by YALI0D07942g. PMID 8801420. Reaction included due to bidirectional BLAST with S. cerevisiae gene, added by getModelFromHomology
- 0.314017 prot_Q6C7J6 + H2O + NAD + phenylacetaldehyde => 2 H+ + NADH + phenylacetic acid in the cytoplasm. aldehyde dehydrogenase (phenylacetaldehyde, NAD) (EC 1.2.1.3), encoded by YALI0E00264g. PMID 8801420. Reaction included due to bidirectional BLAST with S. cerevisiae gene, added by getModelFromHomology
- 0.311533 prot_Q6C2W9 + H2O + NAD + phenylacetaldehyde => 2 H+ + NADH + phenylacetic acid in the cytoplasm. aldehyde dehydrogenase (phenylacetaldehyde, NAD) (EC 1.2.1.3), encoded by YALI0F04444g. PMID 8801420. Reaction included due to bidirectional BLAST with S. cerevisiae gene, added by getModelFromHomology
- 1.17166 prot_Q6CCZ6 + keto-phenylpyruvate + L-alanine => L-phenylalanine + pyruvate in the cytoplasm. phenylalanine transaminase (reversible) (EC 2.6.1.57, 2.6.1.7), encoded by YALI0C05258g. PMID 9491082, 9491083. Reaction included due to orthology with S. cerevisiae gene, added by getModelFromHomology
- 2.26188 prot_Q6CCZ6 + L-phenylalanine + pyruvate => keto-phenylpyruvate + L-alanine in the cytoplasm. phenylalanine transaminase (EC 2.6.1.57, 2.6.1.7), encoded by YALI0C05258g. PMID 9491082, 9491083. Reaction included due to orthology with S. cerevisiae gene, added by getModelFromHomology
- 0.852332 prot_Q6CCZ6 + keto-phenylpyruvate + L-tryptophan => indole-3-pyruvate + L-phenylalanine in the cytoplasm. tryptophan transaminase (EC 2.6.1.57, 2.6.1.7), encoded by YALI0C05258g. PMID 9491082, 9491083. Reaction included due to orthology with S. cerevisiae gene, added by getModelFromHomology
- 3.32881 prot_Q6CCZ6 + 3-(4-hydroxyphenyl)pyruvate + L-alanine => L-tyrosine + pyruvate in the cytoplasm. tyrosine transaminase (EC 2.6.1.57, 2.6.1.7), encoded by YALI0C05258g. PMID 9491082, 9491083. Reaction included due to orthology with S. cerevisiae gene, added by getModelFromHomology
- 0.0269715 prot_Q6C551 + 2-oxoglutarate + L-tyrosine => 3-(4-hydroxyphenyl)pyruvate + L-glutamate in the cytoplasm. tyrosine transaminase (reversible) (EC 2.6.1.39, 2.6.1.57), encoded by YALI0E20977g. PMID 9491082, 9491083. Reaction included due to orthology and bidirectional BLAST with S. cerevisiae gene, added by getModelFromHomology
- 3.40552 prot_Q6CCZ6 + L-tyrosine + pyruvate => 3-(4-hydroxyphenyl)pyruvate + L-alanine in the cytoplasm. tyrosine transaminase (reversible) (EC 2.6.1.57, 2.6.1.7), encoded by YALI0C05258g. PMID 9491082, 9491083. Reaction included due to orthology with S. cerevisiae gene, added by getModelFromHomology
- 0.027448 prot_Q6C551 + 2-oxoglutarate + L-tryptophan => indole-3-pyruvate + L-glutamate in the cytoplasm. tryptophan transaminase (EC 2.6.1.39, 2.6.1.57), encoded by YALI0E20977g. PMID 9491082, 9491083. Reaction included due to orthology and bidirectional BLAST with S. cerevisiae gene, added by getModelFromHomology
- 0.0197297 prot_Q6CFZ7 [cytoplasm] + L-glutamate [mitochondrion] + oxaloacetate [mitochondrion] => 2-oxoglutarate [mitochondrion] + L-aspartate [mitochondrion]. aspartate transaminase (EC 2.6.1.1), encoded by YALI0B02178g. PMID 1482685. Reaction included due to orthology with S. cerevisiae gene
- 0.0410524 prot_Q6CFZ7 [cytoplasm] + 2-oxoglutarate [mitochondrion] + erythro-4-hydroxy-L-glutamic acid [mitochondrion] => 4-hydroxy-2-oxoglutarate [mitochondrion] + L-glutamate [mitochondrion]. L-erythro-4-hydroxyglutamate:2-oxoglutarate aminotransferase (EC 2.6.1.1), encoded by YALI0B02178g. Reaction included due to orthology with S. cerevisiae gene
- 0.0195763 prot_Q6BZZ9 [cytoplasm] + L-glutamate [mitochondrion] + oxaloacetate [mitochondrion] => 2-oxoglutarate [mitochondrion] + L-aspartate [mitochondrion]. aspartate transaminase (EC 2.6.1.1), encoded by YALI0F29337g. PMID 1482685. Reaction included due to orthology with S. cerevisiae gene
- 0.0407333 prot_Q6BZZ9 [cytoplasm] + 2-oxoglutarate [mitochondrion] + erythro-4-hydroxy-L-glutamic acid [mitochondrion] => 4-hydroxy-2-oxoglutarate [mitochondrion] + L-glutamate [mitochondrion]. L-erythro-4-hydroxyglutamate:2-oxoglutarate aminotransferase (EC 2.6.1.1), encoded by YALI0F29337g. Reaction included due to orthology with S. cerevisiae gene
- 0.0249413 prot_Q6CFZ7 [cytoplasm] + 2-oxoglutarate [peroxisome] + L-aspartate [peroxisome] => L-glutamate [peroxisome] + oxaloacetate [peroxisome]. aspartate transaminase (EC 2.6.1.1), encoded by YALI0B02178g. PMID 9288922. Reaction included due to bidirectional BLAST with S. cerevisiae gene, added by getModelFromHomology
- 0.0197297 prot_Q6CFZ7 [cytoplasm] + L-glutamate [peroxisome] + oxaloacetate [peroxisome] => 2-oxoglutarate [peroxisome] + L-aspartate [peroxisome]. aspartate transaminase (reversible) (EC 2.6.1.1), encoded by YALI0B02178g. PMID 9288922. Reaction included due to bidirectional BLAST with S. cerevisiae gene, added by getModelFromHomology
- 0.0247474 prot_Q6BZZ9 [cytoplasm] + 2-oxoglutarate [peroxisome] + L-aspartate [peroxisome] => L-glutamate [peroxisome] + oxaloacetate [peroxisome]. aspartate transaminase (EC 2.6.1.1), encoded by YALI0F29337g. PMID 9288922. Reaction included due to bidirectional BLAST with S. cerevisiae gene, added by getModelFromHomology
- 0.0195763 prot_Q6BZZ9 [cytoplasm] + L-glutamate [peroxisome] + oxaloacetate [peroxisome] => 2-oxoglutarate [peroxisome] + L-aspartate [peroxisome]. aspartate transaminase (reversible) (EC 2.6.1.1), encoded by YALI0F29337g. PMID 9288922. Reaction included due to bidirectional BLAST with S. cerevisiae gene, added by getModelFromHomology
- 0.0410524 prot_Q6CFZ7 [cytoplasm] + 2-oxoglutarate [peroxisome] + erythro-4-hydroxy-L-glutamic acid [peroxisome] => 4-hydroxy-2-oxoglutarate [peroxisome] + L-glutamate [peroxisome]. L-erythro-4-hydroxyglutamate:2-oxoglutarate aminotransferase (EC 2.6.1.1), encoded by YALI0B02178g. Reaction included due to bidirectional BLAST with S. cerevisiae gene, added by getModelFromHomology
- 0.0197297 prot_Q6CFZ7 [cytoplasm] + 3-(4-hydroxyphenyl)pyruvate [peroxisome] + L-glutamate [peroxisome] => 2-oxoglutarate [peroxisome] + L-tyrosine [peroxisome]. tyrosine transaminase (EC 2.6.1.1), encoded by YALI0B02178g. Reaction included due to bidirectional BLAST with S. cerevisiae gene, added by getModelFromHomology
- 0.0407333 prot_Q6BZZ9 [cytoplasm] + 2-oxoglutarate [peroxisome] + erythro-4-hydroxy-L-glutamic acid [peroxisome] => 4-hydroxy-2-oxoglutarate [peroxisome] + L-glutamate [peroxisome]. L-erythro-4-hydroxyglutamate:2-oxoglutarate aminotransferase (EC 2.6.1.1), encoded by YALI0F29337g. Reaction included due to bidirectional BLAST with S. cerevisiae gene, added by getModelFromHomology
- 0.0195763 prot_Q6BZZ9 [cytoplasm] + 3-(4-hydroxyphenyl)pyruvate [peroxisome] + L-glutamate [peroxisome] => 2-oxoglutarate [peroxisome] + L-tyrosine [peroxisome]. tyrosine transaminase (EC 2.6.1.1), encoded by YALI0F29337g. Reaction included due to bidirectional BLAST with S. cerevisiae gene, added by getModelFromHomology

Genes: YALI0E08360g, YALI0E20977g, YALI0E28787g, YALI0C03025g, YALI0D07942g, YALI0E00264g, YALI0F04444g, YALI0B02178g, YALI0F29337g, YALI0E01254g, YALI0D06930g, YALI0C05258g